# Selenocompound metabolism - Bacillus subtilis subsp. natto BEST195
KEGG pathway bso00450
Organism: Bacillus subtilis subsp. natto BEST195 (Prokaryotes > Bacteria > Bacilli > Bacillus)
Projected from a reference pathway through KEGG orthologs, so not all of it need apply to this organism.
Class: Metabolism > Metabolism of other amino acids

[Reactions]
L-Selenocysteine => L-Alanine + Hydrogen selenide. L-Selenocysteine + Reduced acceptor <=> Hydrogen selenide + L-Alanine + Acceptor (R03599, EC 4.4.1.16). Catalysed by cysteine desulfurase / selenocysteine lyase: csd (BSNT_09756).
Selenate => Adenylyl selenate. ATP + Selenate <=> Diphosphate + Adenylyl selenate (R04929, EC 2.7.7.4). Catalysed by sulfate adenylyltransferase: sat (BSNT_08070).
L-Selenocysteine => L-Selenocystathionine. O-Phosphorylhomoserine + L-Selenocysteine <=> L-Selenocystathionine + Orthophosphate (R04944, EC 2.5.1.48). Catalysed by cystathionine gamma-synthase: yjcI (BSNT_07633).
L-Selenocystathionine => Selenohomocysteine. L-Selenocystathionine + H2O <=> Selenohomocysteine + Ammonia + Pyruvate (R04941, EC 4.4.1.13). Catalysed by cysteine-S-conjugate beta-lyase: yjcJ (BSNT_07634); cysteine-S-conjugate beta-lyase: patB (BSNT_09606).
Selenohomocysteine => L-Selenomethionine. Selenohomocysteine + 5-Methyltetrahydropteroyltri-L-glutamate <=> L-Selenomethionine + Tetrahydropteroyltri-L-glutamate (R09365, EC 2.1.1.13, 2.1.1.14). Catalysed by 5-methyltetrahydropteroyltriglutamate--homocysteine methyltransferase: metE (BSNT_07805); methionine synthase / methylenetetrahydrofolate reductase (NADH): yitJ (BSNT_07540).
L-Selenomethionine => Selenomethionyl-tRNA(Met). ATP + L-Selenomethionine + tRNA(Met) <=> AMP + Diphosphate + Selenomethionyl-tRNA(Met) (R04773, EC 6.1.1.10). Catalysed by methionyl-tRNA synthetase: metG (BSNT_00072).
L-Selenocysteine => L-Selenocystathionine. O-Succinyl-L-homoserine + L-Selenocysteine <=> L-Selenocystathionine + Succinate (R04946, EC 2.5.1.48). Catalysed by cystathionine gamma-synthase: yjcI.
Selenite => Hydrogen selenide. Hydrogen selenide + 3 NADP+ + 3 H2O <=> Selenite + 3 NADPH + 5 H+ (R03596, EC 1.8.1.9). Catalysed by thioredoxin reductase (NADPH): trxB (BSNT_10106).
Methylselenic acid => Methaneselenol. 2 NADPH + 2 H+ + Methylselenic acid <=> 2 NADP+ + 2 H2O + Methaneselenol (R09372, EC 1.8.1.9). Catalysed by thioredoxin reductase (NADPH): trxB.
